BiGGr 562_13780: Methionine Metabolism
Organism: Escherichia coli (genome 562.13780)
14 reactions and 10 genes.
The model file names no subsystems; reactions are grouped by the subsystem or pathway that their identifiers have in BiGG, VMH, KEGG or MetaCyc, so a group may be only a fragment of its pathway.

1. homoserine O-succinyltransferase (HSST), EC 2.3.1.46
   L-homoserine + succinyl-CoA(5-) → coenzyme A(4-) + O-succinyl-L-homoserinate(1-)  (cytosol)
   Genes: COJAGOOJ_03753

2. L-amino acid N-acyltransferase (METNA)
   acetyl-CoA(4-) + L-methionine ⇌ N-acetyl-L-methionine(1-) + coenzyme A(4-) + hydron  (cytosol)
   Genes: COJAGOOJ_01956

3. O-succinylhomoserine lyase (L-cysteine) (SHSL1), EC 2.5.1.48
   L-cysteine zwitterion + O-succinyl-L-homoserinate(1-) → L-cystathionine + hydron + succinate(2-)  (cytosol)
   Genes: COJAGOOJ_03826

4. cystathionine b-lyase (CYSTL), EC 4.4.1.8
   L-cystathionine + water → L-homocysteine zwitterion + ammonium + pyruvate  (cytosol)
   Genes: COJAGOOJ_00264 or COJAGOOJ_01726

5. homocysteine S-methyltransferase (HCYSMT), EC 2.1.1, 2.1.1.10
   (S)-S-adenosyl-L-methionine + L-homocysteine zwitterion → S-adenosyl-L-homocysteine zwitterion + hydron + L-methionine  (cytosol)
   Genes: COJAGOOJ_03024

6. S-adenosylhomocysteine nucleosidase (AHCYSNS), EC 3.2.2.9
   S-adenosyl-L-homocysteine zwitterion + water → adenine + S-(5-deoxy-D-ribos-5-yl)-L-homocysteine  (cytosol)
   Genes: COJAGOOJ_03188

7. S-ribosylhomocysteine cleavage enzyme (RHCCE), EC 4.4.1.21
   S-(5-deoxy-D-ribos-5-yl)-L-homocysteine → (S)-4,5-dihydroxypentane-2,3-dione + L-homocysteine zwitterion  (cytosol)
   Genes: COJAGOOJ_00587

8. 4,5-dihydroxy-2,3-pentanedione cyclization (spontaneous) (DHPTDCs2)
   (S)-4,5-dihydroxypentane-2,3-dione → (2R,4S)-2-methyl-2,4-dihydroxydihydrofuran-3-one  (cytosol)
   Genes: none (spontaneous)

9. (2R,4S)-2-methyl-2,3,3,4-tetrahydroxytetrahydrofuran synthesis (spontaneous) (MTHTHFSs)
   water + (2R,4S)-2-methyl-2,4-dihydroxydihydrofuran-3-one → (2R,4S)-2-methyltetrahydrofuran-2,3,3,4-tetrol  (cytosol)
   Genes: none (spontaneous)

10. autoinducer-2 kinase (AI2K)
   ATP(4-) + (S)-4,5-dihydroxypentane-2,3-dione → ADP(3-) + (2S)-2-hydroxy-3,4-diketopentyl phosphate(2-) + hydron  (cytosol)
   Genes: GAP

11. Homocysteine Methyltransferase (HCYSMT2), EC 2.1.1.10
   L-homocysteine zwitterion + S-methyl-L-methionine → hydron + 2 L-methionine  (cytosol)
   Genes: COJAGOOJ_03024

12. methionine adenosyltransferase (METAT), EC 2.5.1.6
   ATP(4-) + water + L-methionine → (S)-S-adenosyl-L-methionine + hydrogenphosphate + diphosphate(3-)  (cytosol)
   Genes: COJAGOOJ_00325

13. methionine oxidation (spontaneous) (METOX1s)
   hydrogen peroxide + L-methionine → water + L-methionine (S)-S-oxide  (cytosol)
   Genes: none (spontaneous)

14. methionine oxidation 2 (spontaneous) (METOX2s)
   hydrogen peroxide + L-methionine → water + L-methionine (R)-S-oxide  (cytosol)
   Genes: none (spontaneous)